L-alanine biosynthesis I in an organism or community that the file does not name
Subsystem of Borkfalkia_sp904373255_corn_gapFilled_adapted (ParkinsonLab/Chicken_microbiome), a genome-scale metabolic model of an organism or community that the file does not name. It holds 3 reactions and 1 gene.

1. L-Leucine:2-oxoglutarate aminotransferase (rxn00806_c0), EC 2.6.1.42
   2-Oxoglutarate + L-Leucine <=> L-Glutamate + 4MOP  (cytosol)
   Genes: k141_83_1683_2732

2. L-Valine:2-oxoglutarate aminotransferase (rxn00903_c0), EC 2.6.1.42
   2-Oxoglutarate + L-Valine <=> L-Glutamate + 3-Methyl-2-oxobutanoate  (cytosol)
   Genes: k141_83_1683_2732

3. L-Isoleucine:2-oxoglutarate aminotransferase (rxn01575_c0), EC 2.6.1.42
   2-Oxoglutarate + L-Isoleucine <=> L-Glutamate + 3MOP  (cytosol)
   Genes: k141_83_1683_2732